Andres (Talon-Jost/SynCom): L-glutamine biosynthesis I
Organism: an organism or community that the file does not name
3 reactions and 1 gene.

- NH3 + ATP + L-Glutamate -> Phosphate + H+ + ADP + L-Glutamine in the cytosol. L-Glutamate:ammonia ligase (ADP-forming) (EC 6.3.1.2), encoded by gnl_DSMZ_unitig_0_quiver_consensus_458479_457076.
- NH3 + ATP + Undecaprenyl-diphospho-N-acetylmuramoyl-(N-acetylglucosamine)-L-alanyl-D-glutamyl-L-lysyl-D-alanyl-D-alanine -> Phosphate + H+ + ADP + Undecaprenyl-diphospho-N-acetylmuramoyl-(N-acetylglucosamine)-L-alanyl-D-glutaminyl-L-lysyl-D-alanyl-D-alanine in the cytosol. glutamine synthetase, putative (EC 6.3.1.2), encoded by gnl_DSMZ_unitig_0_quiver_consensus_458479_457076.
- NH3 + ATP + Undecaprenyl-diphospho-N-acetylmuramoyl--N-acetylglucosamine-L-ala-D-glu-meso-2-6-diaminopimeloyl-D-ala-D-ala -> Phosphate + H+ + ADP + Undecaprenyl-diphospho-N-acetylmuramoyl-(N-acetylglucosamine)-L-alanyl-D-glutaminyl-meso-2,6-diaminopimeloyl-D-alanyl-D-alanine in the cytosol. glutamine synthetase, putative (EC 6.3.1.2), encoded by gnl_DSMZ_unitig_0_quiver_consensus_458479_457076.